One subsystem of modelGb1_bin43 (Angione-Lab/XTREAM-WP2-metabolic-modelling), a genome-scale metabolic model of an organism or community that the file does not name: 14 reactions.
The model file names no subsystems; reactions are grouped by the subsystem or pathway that their identifiers have in BiGG, VMH, KEGG or MetaCyc, so a group may be only a fragment of its pathway.

- 2,5-diketo-D-gluconate [extracellular space] <=> 2,5-diketo-D-gluconate [periplasm]. 2 5 diketo D gluconate transport via diffusion  extracellular to periplasm, no gene assigned.
- 3-Oxoadipate [extracellular space] <=> 3-Oxoadipate [periplasm]. 3OXOADPt LPAREN ex RPAREN, no gene assigned.
- Carbon monoxide [extracellular space] <=> Carbon monoxide [periplasm]. Co transport via diffusion (extracellular to periplasm), spontaneous (no gene).
- Creatine cytosol [extracellular space] <=> Creatine cytosol [periplasm]. Creatine transport via diffusion  extracellular to periplasm, no gene assigned.
- Dodecanoate (n-C12:0) [extracellular space] => Dodecanoate (n-C12:0) [periplasm]. Fatty acid (dodecanoate) transport via facilitated irreversible diffusion (extracellular to periplasm), no gene assigned.
- D-Proline [extracellular space] <=> D-Proline [periplasm]. D proline transport via diffusion  extracellular to periplasm, no gene assigned.
- FAD [periplasm] <=> FAD [extracellular space]. FAD transport, outer membrane, no gene assigned.
- FMN C17H19N4O9P [periplasm] <=> FMN C17H19N4O9P [extracellular space]. FMN transport, outer membrane, no gene assigned.
- Bicarbonate [extracellular space] <=> Bicarbonate [periplasm]. Bicarbonate transport via diffusion (extracellular to periplasm), no gene assigned.
- Hexadecanoate (n-C16:0) [extracellular space] => Hexadecanoate (n-C16:0) [periplasm]. Hexadecanoate transport via facilitated irreversible diffusion (extracellular to periplasm), no gene assigned.
- 5-Methylcytosine [extracellular space] <=> 5-Methylcytosine [periplasm]. Cytosine transport in via diffusion, no gene assigned.
- Pentanoate [extracellular space] <=> Pentanoate [periplasm]. Pentanoate transport via diffusion (extracellular to periplasm), no gene assigned.
- 3 hydroxy cis myristol 7 en [periplasm] <=> 3 hydroxy cis myristol 7 en [extracellular space]. R 3 Hydroxy acid transport diffusion C141  extracellularperiplasm, no gene assigned.
- 3 hydroxyhexanoic acid [periplasm] <=> 3 hydroxyhexanoic acid [extracellular space]. R 3 Hydroxy acid transport diffusion C60  extracellular to periplasm, no gene assigned.

Subsystem: Transport, Outer Membrane